Amino sugar and nucleotide sugar metabolism - Halorhabdus sp. CBA1104
KEGG pathway hala00520
Organism: Halorhabdus sp. CBA1104 (Prokaryotes > Archaea > Methanobacteriota > Halorhabdus)
Projected from a reference pathway through KEGG orthologs, so not all of it need apply to this organism.
Class: Metabolism > Glycan biosynthesis and metabolism

[UDP-GlcNAc biosynthesis, prokaryotes, Fru-6P => UDP-GlcNAc (module M00909, complete in this genome)]
Step 1: D-Fructose 6-phosphate => D-Glucosamine 6-phosphate. L-Glutamine + D-Fructose 6-phosphate <=> L-Glutamate + D-Glucosamine 6-phosphate (R00768, EC 2.6.1.16). Catalysed by glutamine---fructose-6-phosphate transaminase (isomerizing): Hrd1104_06765, glmS (Hrd1104_08795).
Step 2: D-Glucosamine 6-phosphate <=> alpha-D-Glucosamine 1-phosphate. alpha-D-Glucosamine 1-phosphate <=> D-Glucosamine 6-phosphate (R02060, EC 5.4.2.10). Catalysed by phosphoglucosamine mutase: glmM (Hrd1104_00865).
Step 3: alpha-D-Glucosamine 1-phosphate => N-Acetyl-alpha-D-glucosamine 1-phosphate. Acetyl-CoA + alpha-D-Glucosamine 1-phosphate <=> CoA + N-Acetyl-alpha-D-glucosamine 1-phosphate (R05332, EC 2.3.1.157). Catalysed by UDP-N-acetylglucosamine diphosphorylase / glucose-1-phosphate thymidylyltransferase / UDP-N-acetylgalactosamine diphosphorylase / glucosamine-1-phosphate N-acetyltransferase / galactosamine-1-phosphate N-acetyltransferase: Hrd1104_04940.
Step 4: N-Acetyl-alpha-D-glucosamine 1-phosphate => UDP-N-acetyl-alpha-D-glucosamine. UTP + N-Acetyl-alpha-D-glucosamine 1-phosphate <=> Diphosphate + UDP-N-acetyl-alpha-D-glucosamine (R00416, EC 2.7.7.23). Catalysed by UDP-N-acetylglucosamine diphosphorylase / glucose-1-phosphate thymidylyltransferase / UDP-N-acetylgalactosamine diphosphorylase / glucosamine-1-phosphate N-acetyltransferase / galactosamine-1-phosphate N-acetyltransferase: Hrd1104_04940.

[UDP-Gal biosynthesis, Gal => UDP-Gal (module M00554, complete in this genome)]
Step 1: alpha-D-Galactose => alpha-D-Galactose 1-phosphate. ATP + alpha-D-Galactose <=> ADP + alpha-D-Galactose 1-phosphate (R01092, EC 2.7.1.6). Catalysed by galactokinase: Hrd1104_08020.
Step 2: alpha-D-Galactose 1-phosphate <=> UDP-alpha-D-galactose. UDP-glucose + alpha-D-Galactose 1-phosphate <=> D-Glucose 1-phosphate + UDP-alpha-D-galactose (R00955, EC 2.7.7.12). Catalysed by UDPglucose--hexose-1-phosphate uridylyltransferase: galT (Hrd1104_08010).

[UDP-GalNAc biosynthesis, Fru-6P => UDP-GalNAc (module M01002, partly present)]
Step 1: D-Fructose 6-phosphate => D-Glucosamine 6-phosphate. Reaction R00768 (Hrd1104_06765, glmS), as in step 1 of module M00909.
Step 2: D-Glucosamine 6-phosphate <=> D-Galactosamine 6-phosphate. Reaction R12220. No gene is listed for this step.
Step 3: D-Galactosamine 6-phosphate <=> alpha-D-Galactosamine 1-phosphate. Reaction R12221. No gene is listed for this step.
Step 4: alpha-D-Galactosamine 1-phosphate => N-Acetyl-alpha-D-galactosamine 1-phosphate. Acetyl-CoA + alpha-D-Galactosamine 1-phosphate <=> CoA + N-Acetyl-alpha-D-galactosamine 1-phosphate (R12242, EC 2.3.1.276). Catalysed by UDP-N-acetylglucosamine diphosphorylase / glucose-1-phosphate thymidylyltransferase / UDP-N-acetylgalactosamine diphosphorylase / glucosamine-1-phosphate N-acetyltransferase / galactosamine-1-phosphate N-acetyltransferase: Hrd1104_04940.
Step 5: N-Acetyl-alpha-D-galactosamine 1-phosphate <=> UDP-N-acetyl-D-galactosamine. UTP + N-Acetyl-alpha-D-galactosamine 1-phosphate <=> Diphosphate + UDP-N-acetyl-D-galactosamine (R10183, EC 2.7.7.83). Catalysed by UDP-N-acetylglucosamine diphosphorylase / glucose-1-phosphate thymidylyltransferase / UDP-N-acetylgalactosamine diphosphorylase / glucosamine-1-phosphate N-acetyltransferase / galactosamine-1-phosphate N-acetyltransferase: Hrd1104_04940.

[Further reactions]
N-Acetylmuramic acid 6-phosphate => N-Acetylmuramate. N-Acetylmuramic acid 6-phosphate + H2O <=> N-Acetylmuramate + Orthophosphate (R11785, EC 3.1.3.105). Catalysed by N-acetyl-D-muramate 6-phosphate phosphatase: Hrd1104_01535.
alpha-D-Glucose => alpha-D-Glucose 6-phosphate. ATP + alpha-D-Glucose <=> ADP + alpha-D-Glucose 6-phosphate (R01786, EC 2.7.1.2). Catalysed by glucokinase: Hrd1104_07395.
UDP-glucose => UDP-glucuronate. UDP-glucose + H2O + 2 NAD+ <=> UDP-glucuronate + 2 NADH + 2 H+ (R00286, EC 1.1.1.22). Catalysed by UDPglucose 6-dehydrogenase: Hrd1104_03845.
D-Mannose 1-phosphate <=> GDP-mannose. GTP + D-Mannose 1-phosphate <=> Diphosphate + GDP-mannose (R00885, EC 2.7.7.13). Catalysed by mannose-1-phosphate guanylyltransferase: Hrd1104_12235.
UDP-glucose <=> UDP-alpha-D-galactose (R00291, EC 5.1.3.2). Catalysed by UDP-glucose 4-epimerase: Hrd1104_08015.
N-Acetyl-D-glucosamine 6-phosphate => D-Glucosamine 6-phosphate. N-Acetyl-D-glucosamine 6-phosphate + H2O <=> D-Glucosamine 6-phosphate + Acetate (R02059, EC 3.5.1.25). Catalysed by N-acetylglucosamine-6-phosphate deacetylase: nagA (Hrd1104_12450).
Chitobiose => N-Acetyl-D-glucosamine. Chitobiose + H2O <=> 2 N-Acetyl-D-glucosamine (R00022, EC 3.2.1.52). Catalysed by beta-N-acetylhexosaminidase: Hrd1104_06775.
alpha-D-Glucose 6-phosphate <=> beta-D-Fructose 6-phosphate (R02740, EC 5.3.1.9). Catalysed by glucose-6-phosphate isomerase: Hrd1104_10420.
alpha-D-Glucose 6-phosphate <=> D-Fructose 6-phosphate (R13199, EC 5.3.1.9). Catalysed by glucose-6-phosphate isomerase: Hrd1104_10420.
D-Glucose 1-phosphate => dTDP-glucose. dTTP + D-Glucose 1-phosphate <=> Diphosphate + dTDP-glucose (R02328, EC 2.7.7.24). Catalysed by glucose-1-phosphate thymidylyltransferase: Hrd1104_03850, Hrd1104_07495, Hrd1104_08790; UDP-N-acetylglucosamine diphosphorylase / glucose-1-phosphate thymidylyltransferase / UDP-N-acetylgalactosamine diphosphorylase / glucosamine-1-phosphate N-acetyltransferase / galactosamine-1-phosphate N-acetyltransferase: Hrd1104_04940.
UDP-glucose => UDP-6-sulfoquinovose. UDP-glucose + Sulfite <=> UDP-6-sulfoquinovose + H2O (R05775, EC 3.13.1.1). Catalysed by UDP-sulfoquinovose synthase: Hrd1104_08800.
D-Fructose => D-Fructose 6-phosphate. ATP + D-Fructose <=> ADP + D-Fructose 6-phosphate (R00760, EC 2.7.1.4). Catalysed by fructokinase: Hrd1104_05100.

[Modules complete in this genome]
UDP-Gal biosynthesis, Gal => UDP-Gal (M00554)
UDP-GlcNAc biosynthesis, prokaryotes, Fru-6P => UDP-GlcNAc (M00909)
